KBase model GCF_000023825.1: Glyoxylate and dicarboxylate metabolism
Organism: Pedobacter heparinus DSM 2366
7 reactions and 9 genes.
The model file names no subsystems; reactions are grouped by the subsystem or pathway that their identifiers have in BiGG, VMH, KEGG or MetaCyc, so a group may be only a fragment of its pathway.

1. hydroxypyruvate aldose-ketose-isomerase (rxn01015_c0), EC 5.3.1.22
   Hydroxypyruvate ⇌ Tartronate semialdehyde  (cytosol)
   Genes: PHEP_RS18220 and PHEP_RS05660

2. hydrogen-peroxide:hydrogen-peroxide oxidoreductase (rxn00006_c0), EC 1.11.1.21, 1.11.1.6
   2 H2O2 → 2 H2O + O2  (cytosol)
   Genes: PHEP_RS16225 and PHEP_RS07590

3. 4-hydroxy-2-oxoglutarate glyoxylate-lyase (pyruvate-forming) (rxn00328_c0), EC 4.1.3.16, 4.1.3.42
   4-Hydroxy-2-oxoglutarate ⇌ Pyruvate + Glyoxalate  (cytosol)
   Genes: PHEP_RS11235

4. aldehyde dehydrogenase (glyoxylate, NAD) (rxn05734_c0)
   H2O + NAD + Glyoxalate ⇌ NADH + 2 H+ + Oxalate  (cytosol)
   Genes: PHEP_RS21285 and PHEP_RS06185

5. 10-Formyltetrahydrofolate amidohydrolase (rxn00691_c0), EC 3.5.1.10
   H2O + 10-Formyltetrahydrofolate → Formate + H+ + Tetrahydrofolate  (cytosol)
   Genes: PHEP_RS19945

6. Formate:NAD+ oxidoreductase (rxn00371_c0), EC 1.17.1.9, 1.2.1.2
   NAD + Formate → NADH + CO2  (cytosol)

7. L-Glutamate:ferredoxin oxidoreductase (transaminating) (rxn12822_c0), EC 1.4.7.1
   2 L-Glutamate + 2 Oxidizedferredoxin ⇌ 2-Oxoglutarate + L-Glutamine + 2 H+ + 2 Reducedferredoxin  (cytosol)
   Genes: PHEP_RS14980